# Metabolic pathways - Microbacterium schleiferi (part 5 of 5)
KEGG pathway msf01100
Organism: Microbacterium schleiferi (Prokaryotes > Bacteria > Actinomycetota > Microbacterium)
The steps and any description are KEGG's general ones. This genome's genes are matched to them by orthology.

[Further reactions]
* UDP-glucose <=> alpha,alpha'-Trehalose 6-phosphate. UDP-glucose + alpha-D-Glucose 6-phosphate <=> UDP + alpha,alpha'-Trehalose 6-phosphate (R02737, EC 2.4.1.15). Catalysed by trehalose 6-phosphate synthase: IT882_09730.
* alpha,alpha'-Trehalose 6-phosphate <=> alpha,alpha-Trehalose. alpha,alpha'-Trehalose 6-phosphate + H2O <=> alpha,alpha-Trehalose + Orthophosphate (R02778, EC 3.1.3.12). Catalysed by trehalose 6-phosphate phosphatase: otsB (IT882_09725).
* Cellobiose <=> D-Glucose. Cellobiose + H2O <=> 2 D-Glucose (R00306, EC 3.2.1.21). Catalysed by beta-glucosidase: IT882_00645, IT882_13735.
* Cellodextrin <=> Cellobiose. Cellodextrin + (n-2) H2O <=> (n-2) D-Glucose + Cellobiose (R02887, EC 3.2.1.21). Catalysed by beta-glucosidase: IT882_00645, IT882_13735.
* beta-D-Glucoside <=> D-Glucose. beta-D-Glucoside + H2O <=> D-Glucose + ROH (R03527, EC 3.2.1.21). Catalysed by beta-glucosidase: IT882_00645, IT882_13735.
* L-Xylulose <=> L-Xylulose 1-phosphate. ATP + L-Xylulose <=> ADP + L-Xylulose 1-phosphate (R01902, EC 2.7.1.5). Catalysed by rhamnulokinase: IT882_01490.
* L-Xylulose 1-phosphate <=> Glycolaldehyde. L-Xylulose 1-phosphate <=> Glycerone phosphate + Glycolaldehyde (R01785, EC 4.1.2.19). Catalysed by rhamnulose-1-phosphate aldolase: IT882_14285.
* L-Arabinose <=> L-Ribulose (R01761, EC 5.3.1.4). Catalysed by L-arabinose isomerase: araA (IT882_13945).
* (Indol-3-yl)acetamide <=> Indole-3-acetate. (Indol-3-yl)acetamide + H2O <=> Indole-3-acetate + Ammonia (R03096, EC 3.5.1.4). Catalysed by amidase: IT882_11510.
* 3,4-Dihydroxyphenylacetaldehyde <=> 3,4-Dihydroxyphenylacetate. 3,4-Dihydroxyphenylacetaldehyde + NAD+ + H2O <=> 3,4-Dihydroxyphenylacetate + NADH + H+ (R03300, EC 1.2.1.39). Catalysed by phenylacetaldehyde dehydrogenase: IT882_00535.
* 3-Hydroxyanthranilate <=> Cinnavalininate. 2 3-Hydroxyanthranilate + 4 Oxygen <=> Cinnavalininate + 2 Superoxide + 2 Hydrogen peroxide + 2 H+ (R02670, EC 1.11.1.21). Catalysed by catalase-peroxidase: katG.
* Nicotinate <=> Nicotinamide. Nicotinamide + H2O <=> Nicotinate + Ammonia (R01268, EC 3.5.1.19). Catalysed by nicotinamidase/pyrazinamidase: IT882_12180.
* Nicotinate D-ribonucleotide <=> Deamino-NAD+. Deamino-NAD+ + H2O <=> AMP + Nicotinate D-ribonucleotide (R03004, EC 3.6.1.22). Catalysed by NAD+ diphosphatase: nudC (IT882_10360).
* Nicotinate D-ribonucleotide <=> Nicotinate D-ribonucleoside. Nicotinate D-ribonucleotide + H2O <=> Nicotinate D-ribonucleoside + Orthophosphate (R03346, EC 3.1.3.5). Catalysed by 5'-nucleotidase: IT882_02055.
* Nicotinate D-ribonucleoside <=> Nicotinate. Nicotinate D-ribonucleoside + Orthophosphate <=> Nicotinate + alpha-D-Ribose 1-phosphate + H+ (R02295, EC 2.4.2.1). Catalysed by purine-nucleoside phosphorylase: IT882_03575.
* NAD+ <=> NADP+. ATP + NAD+ <=> ADP + NADP+ (R00104, EC 2.7.1.23). Catalysed by NAD+ kinase: IT882_05230.
* NAD+ <=> NADP+. NADPH + NAD+ + H+ <=> NADP+ + NADH + H+ (R13176, EC 7.1.1.1). Catalysed by proton-translocating NAD(P)+ transhydrogenase subunit alpha: IT882_14885; proton-translocating NAD(P)+ transhydrogenase subunit beta: pntB (IT882_14890).
* dGDP <=> dGTP. dGTP + Pyruvate <=> dGDP + Phosphoenolpyruvate (R01858, EC 2.7.1.40). Catalysed by pyruvate kinase: pyk.
* dGDP <=> dGMP. ATP + dGMP <=> ADP + dGDP (R02090, EC 2.7.4.8). Catalysed by guanylate kinase: gmk.
* dCDP <=> dCMP. ATP + dCMP <=> ADP + dCDP (R01665, EC 2.7.4.25). Catalysed by CMP/dCMP kinase: cmk.
* Links Enzyme N6-(lipoyl)lysine + 4-Methyl-2-oxopentanoate and [Dihydrolipoyllysine-residue (2-methylpropanoyl)transferase] S-(3-methylbutanoyl)dihydrolipoyllysine. 4-Methyl-2-oxopentanoate + Enzyme N6-(lipoyl)lysine <=> [Dihydrolipoyllysine-residue (2-methylpropanoyl)transferase] S-(3-methylbutanoyl)dihydrolipoyllysine + CO2 (R01702, EC 1.2.4.4). Catalysed by 2-oxoisovalerate dehydrogenase E1 component subunit alpha: IT882_15320; 2-oxoisovalerate dehydrogenase E1 component subunit beta: IT882_15315; 2-oxoisovalerate dehydrogenase E1 component: IT882_11915.
* L-Alanine <=> Pyruvate. L-Alanine + NAD+ + H2O <=> Pyruvate + Ammonia + NADH + H+ (R00396, EC 1.4.1.1). Catalysed by alanine dehydrogenase: ald (IT882_11490).
* L-Alanine <=> D-Alanine (R00401, EC 5.1.1.1). Catalysed by alanine racemase: alr (IT882_02695), IT882_06310, IT882_06315.
* 4-Guanidinobutanamide <=> 4-Guanidinobutanoate. 4-Guanidinobutanamide + H2O <=> 4-Guanidinobutanoate + Ammonia (R03180, EC 3.5.1.4). Catalysed by amidase: IT882_11510.
* Indole <=> L-Tryptophan. L-Serine + Indole <=> L-Tryptophan + H2O (R00674, EC 4.2.1.20). Catalysed by tryptophan synthase alpha chain: IT882_07480.
* Pyridoxamine phosphate <=> Pyridoxamine. ATP + Pyridoxamine <=> ADP + Pyridoxamine phosphate (R02493, EC 2.7.1.35). Catalysed by pyridoxine kinase: pdxY.
* O-Phospho-L-serine <=> L-Cysteine. O-Phospho-L-serine + Hydrogen sulfide <=> L-Cysteine + Orthophosphate (R07274, EC 2.5.1.47). Catalysed by cysteine synthase: cysK.
* Androstenedione <=> Androsta-1,4-diene-3,17-dione. Androstenedione + Acceptor <=> Androsta-1,4-diene-3,17-dione + Reduced acceptor (R09884, EC 1.3.99.4). Catalysed by 3-oxosteroid 1-dehydrogenase: IT882_05835.
* 3-Hydroxy-9,10-secoandrosta-1,3,5(10)-triene-9,17-dione <=> 3,4-Dihydroxy-9,10-secoandrosta-1,3,5(10)-triene-9,17-dione. 3-Hydroxy-9,10-secoandrosta-1,3,5(10)-triene-9,17-dione + Reduced FMN + Oxygen <=> 3,4-Dihydroxy-9,10-secoandrosta-1,3,5(10)-triene-9,17-dione + FMN + H2O (R09819, EC 1.14.14.12). Catalysed by 3-hydroxy-9,10-secoandrosta-1,3,5(10)-triene-9,17-dione monooxygenase: IT882_15740.
* Thymidine <=> dTMP. ATP + Thymidine <=> ADP + dTMP (R01567, EC 2.7.1.21). Catalysed by thymidine kinase: IT882_12330.
* dTTP <=> dTMP. dTTP + H2O <=> dTMP + Diphosphate (R11323, EC 3.6.1.-). Catalysed by nucleoside triphosphate pyrophosphatase: maf.
* Thymidine <=> dTMP. dTMP + H2O <=> Thymidine + Orthophosphate (R01569, EC 3.1.3.5). Catalysed by 5'-nucleotidase: IT882_02055.
* 3-Oxopimeloyl-CoA <=> Glutaryl-CoA. 3-Oxopimeloyl-CoA + CoA <=> Glutaryl-CoA + Acetyl-CoA (R05586, EC 2.3.1.16). Catalysed by acetyl-CoA acyltransferase: IT882_07820, IT882_14420.
* Biotin <=> Biotinyl-5'-AMP. ATP + Biotin <=> Diphosphate + Biotinyl-5'-AMP (R01074, EC 6.3.4.15). Catalysed by BirA family transcriptional regulator, biotin operon repressor / biotin---[acetyl-CoA-carboxylase] ligase: IT882_03625.
* Biotinyl-5'-AMP <=> Holo-[carboxylase]. Biotinyl-5'-AMP + Apo-[carboxylase] <=> AMP + Holo-[carboxylase] (R05145, EC 6.3.4.15). Catalysed by BirA family transcriptional regulator, biotin operon repressor / biotin---[acetyl-CoA-carboxylase] ligase: IT882_03625.
* Allantoate <=> (S)-Ureidoglycine. Allantoate + H2O <=> (S)-Ureidoglycine + Ammonia + CO2 (R02423, EC 3.5.3.9). Catalysed by allantoate deiminase: IT882_00450.
* HCO3- <=> CO2. HCO3- + H+ <=> CO2 + H2O (R10092, EC 4.2.1.1). Catalysed by carbonic anhydrase: IT882_06460, IT882_10720.
* ADP-glucose <=> alpha-Maltose 1-phosphate. ADP-glucose + D-Glucose 1-phosphate <=> ADP + alpha-Maltose 1-phosphate (R11530, EC 2.4.1.342). Catalysed by alpha-maltose-1-phosphate synthase: glgA (IT882_07220).
* Starch <=> Dextrin. Starch <=> Dextrin + Maltose (R02112, EC 3.2.1.1). Catalysed by alpha-amylase: IT882_12925; maltose alpha-D-glucosyltransferase / alpha-amylase: treS (IT882_04650).
* Maltodextrin <=> Maltose. Maltodextrin + H2O <=> Maltose (R11262, EC 3.2.1.1). Catalysed by alpha-amylase: IT882_12925; maltose alpha-D-glucosyltransferase / alpha-amylase: treS.
* Maltose <=> alpha,alpha-Trehalose (R01557, EC 5.4.99.16). Catalysed by maltose alpha-D-glucosyltransferase / alpha-amylase: treS.
* Maltose <=> alpha-Maltose 1-phosphate. ATP + Maltose <=> ADP + alpha-Maltose 1-phosphate (R09945, EC 2.7.1.175). Catalysed by maltokinase: IT882_04645.
* S-Adenosyl-L-homocysteine <=> S-Inosyl-L-homocysteine. S-Adenosyl-L-homocysteine + H2O <=> S-Inosyl-L-homocysteine + Ammonia (R00193, EC 3.5.4.28). Catalysed by 5-methylthioadenosine/S-adenosylhomocysteine deaminase: IT882_01260, IT882_09450, IT882_11965.
* Naringenin <=> Naringenin 7-O-beta-D-glucoside. Naringenin 7-O-beta-D-glucoside + H2O <=> Naringenin + beta-D-Glucose (R13081, EC 3.2.1.21). Catalysed by beta-glucosidase: IT882_00645, IT882_13735.
* (S)-4-Hydroxymandelonitrile <=> Dhurrin. Dhurrin + H2O <=> (S)-4-Hydroxymandelonitrile + beta-D-Glucose (R10035, EC 3.2.1.21). Catalysed by beta-glucosidase: IT882_00645, IT882_13735.
* Reduced FMN <=> FMN. Reduced FMN + NADP+ <=> FMN + NADPH + H+ (R05706, EC 1.5.1.38). Catalysed by FMN reductase: IT882_14005.
* 2-Hydroxy-5-carboxymethylmuconate semialdehyde <=> 5-Carboxymethyl-2-hydroxymuconate. 2-Hydroxy-5-carboxymethylmuconate semialdehyde + NADP+ + H2O <=> 5-Carboxymethyl-2-hydroxymuconate + NADPH + H+ (R04419, EC 1.1.1.312). Catalysed by 2-hydroxy-4-carboxymuconate semialdehyde hemiacetal dehydrogenase: IT882_15435.
* 5-Oxoproline <=> L-Glutamate. ATP + 5-Oxoproline + 2 H2O <=> ADP + Orthophosphate + L-Glutamate (R00251, EC 3.5.2.9). Catalysed by 5-oxoprolinase (ATP-hydrolysing) subunit A: IT882_01850.
* Propanoate <=> Propanoyl-CoA. ATP + Propanoate + CoA <=> AMP + Diphosphate + Propanoyl-CoA (R00925, EC 6.2.1.1). Catalysed by acetyl-CoA synthetase: acs.
* Propanoate <=> Propanoyl phosphate. ATP + Propanoate <=> ADP + Propanoyl phosphate (R01353, EC 2.7.2.1). Catalysed by acetate kinase: IT882_12380.
* D-Tagatose 6-phosphate <=> D-Tagatose 1,6-bisphosphate. D-Tagatose 6-phosphate + ATP <=> D-Tagatose 1,6-bisphosphate + ADP (R03236, EC 2.7.1.11). Catalysed by ATP-dependent phosphofructokinase / diphosphate-dependent phosphofructokinase: IT882_04770.
* myo-Inositol 4-phosphate <=> myo-Inositol. myo-Inositol 4-phosphate + H2O <=> myo-Inositol + Orthophosphate (R01186, EC 3.1.3.25). Catalysed by myo-inositol-1(or 4)-monophosphatase: IT882_12895.
* 3,4-Dihydroxymandelaldehyde <=> 3,4-Dihydroxyphenylethyleneglycol. 3,4-Dihydroxyphenylethyleneglycol + NAD+ <=> 3,4-Dihydroxymandelaldehyde + NADH + H+ (R04880, EC 1.1.1.1). Catalysed by acetaldehyde dehydrogenase / alcohol dehydrogenase: adhE; alcohol dehydrogenase, propanol-preferring: IT882_15850, IT882_16040.
* Creatinine <=> Creatine. Creatinine + H2O <=> Creatine (R01884, EC 3.5.2.10). Catalysed by creatinine amidohydrolase: IT882_01255.
* L-Glutamate 5-semialdehyde <=> L-Glutamate. L-Glutamate 5-semialdehyde + NAD+ + H2O <=> L-Glutamate + NADH + H+ (R00245, EC 1.2.1.88). Catalysed by RHH-type transcriptional regulator, proline utilization regulon repressor / proline dehydrogenase / delta 1-pyrroline-5-carboxylate dehydrogenase: IT882_14365.
* Parapyruvate <=> Pyruvate. Parapyruvate <=> 2 Pyruvate (R00008, EC 4.1.3.17). Catalysed by 4-hydroxy-4-methyl-2-oxoglutarate aldolase: ligK (IT882_15455).
* D-Galactose <=> D-Tagatose (R13545, EC 5.3.1.4). Catalysed by L-arabinose isomerase: araA.
* UDP-L-arabinose <=> UDP-L-arabinofuranose (R09009, EC 5.4.99.9). Catalysed by UDP-galactopyranose mutase: glf.
* Arabinan <=> L-Arabinose. Arabinan + H2O <=> Arabinan + L-Arabinose (R01762, EC 3.2.1.55). Catalysed by alpha-L-arabinofuranosidase: IT882_01735, IT882_14190.
* sn-Glycerol 3-phosphate <=> Glycerol. sn-Glycerol 3-phosphate + H2O <=> Glycerol + Orthophosphate (R00841, EC 3.1.3.21). Catalysed by glycerol-1-phosphatase: IT882_05215.
* sn-Glycerol 3-phosphate <=> Glycerone phosphate. sn-Glycerol 3-phosphate + NAD+ <=> Glycerone phosphate + NADH + H+ (R00842, EC 1.1.1.94). Catalysed by glycerol-3-phosphate dehydrogenase (NAD(P)+): IT882_09290.
* sn-Glycerol 3-phosphate <=> Glycerone phosphate. sn-Glycerol 3-phosphate + NADP+ <=> Glycerone phosphate + NADPH + H+ (R00844, EC 1.1.1.94). Catalysed by glycerol-3-phosphate dehydrogenase (NAD(P)+): IT882_09290.
* sn-Glycerol 3-phosphate <=> Glycerol. ATP + Glycerol <=> ADP + sn-Glycerol 3-phosphate (R00847, EC 2.7.1.30). Catalysed by glycerol kinase: glpK (IT882_03420).
* sn-Glycerol 3-phosphate <=> Glycerone phosphate. sn-Glycerol 3-phosphate + FAD <=> Glycerone phosphate + FADH2 (R00848, EC 1.1.5.3). Catalysed by glycerol-3-phosphate dehydrogenase: IT882_03415.
* 1,2-Diacyl-sn-glycerol <=> Phosphatidate. ATP + 1,2-Diacyl-sn-glycerol <=> ADP + Phosphatidate (R02240, EC 2.7.1.107). Catalysed by diacylglycerol kinase (ATP): IT882_14095.
* 1,2-Diacyl-sn-glycerol <=> 1,2-Diacyl-3-alpha-D-glucosyl-sn-glycerol. UDP-glucose + 1,2-Diacyl-sn-glycerol <=> UDP + 1,2-Diacyl-3-alpha-D-glucosyl-sn-glycerol (R10850, EC 2.4.1.337). Catalysed by 1,2-diacylglycerol 3-alpha-glucosyltransferase: IT882_14995.
* N-Acetyl-D-glucosamine 6-phosphate <=> D-Glucosamine 6-phosphate. N-Acetyl-D-glucosamine 6-phosphate + H2O <=> D-Glucosamine 6-phosphate + Acetate (R02059, EC 3.5.1.25). Catalysed by N-acetylglucosamine-6-phosphate deacetylase: IT882_03260.
* 1-Aminocyclopropane-1-carboxylate <=> 2-Oxobutanoate. 1-Aminocyclopropane-1-carboxylate + H2O <=> 2-Oxobutanoate + Ammonia (R00997, EC 3.5.99.7). Catalysed by 1-aminocyclopropane-1-carboxylate deaminase: IT882_04655.
* Taurocholate <=> Cholic acid. Taurocholate + H2O <=> Cholic acid + Taurine (R02797, EC 3.5.1.24). Catalysed by choloylglycine hydrolase: IT882_10130.
* Glycocholate <=> Cholic acid. Glycocholate + H2O <=> Cholic acid + Glycine (R05835, EC 3.5.1.24). Catalysed by choloylglycine hydrolase: IT882_10130.
* Globotriaosylceramide <=> Globoside. H2O + Globoside <=> N-Acetyl-D-galactosamine + Globotriaosylceramide (R05963, EC 3.2.1.52). Catalysed by hexosaminidase: IT882_03265.
* GM3 <=> GM2. GM2 + H2O <=> GM3 + N-Acetyl-D-galactosamine (R06004, EC 3.2.1.52). Catalysed by hexosaminidase: IT882_03265.
* CDP-diacylglycerol <=> Phosphatidylglycerophosphate. CDP-diacylglycerol + sn-Glycerol 3-phosphate <=> CMP + Phosphatidylglycerophosphate (R01801, EC 2.7.8.5). Catalysed by CDP-diacylglycerol---glycerol-3-phosphate 3-phosphatidyltransferase: pgsA (IT882_04995).
* Cardiolipin <=> Phosphatidylglycerol. 2 Phosphatidylglycerol <=> Cardiolipin + Glycerol (R07390, EC 2.7.8.-). Catalysed by cardiolipin synthase A/B: cls (IT882_01090).
* D-Glucose 6-phosphate <=> D-Glucose. ATP + D-Glucose <=> ADP + D-Glucose 6-phosphate (R00299, EC 2.7.1.2). Catalysed by glucokinase: IT882_03235.
* D-Glucose 6-phosphate <=> D-Fructose 6-phosphate (R00771, EC 5.3.1.9). Catalysed by glucose-6-phosphate isomerase: pgi, IT882_07095.
* Lactosylceramide sulfate <=> Gangliotriaosylceramide-II3 sulfate. Gangliotriaosylceramide-II3 sulfate + H2O <=> Lactosylceramide sulfate + N-Acetyl-D-galactosamine (R12963, EC 3.2.1.52). Catalysed by hexosaminidase: IT882_03265.
* Cys-Gly <=> Glycine + L-Cysteine. Cys-Gly + H2O <=> L-Cysteine + Glycine (R00899, EC 3.4.11.1, 3.4.11.2). Catalysed by leucyl aminopeptidase: IT882_07910; aminopeptidase N: pepN (IT882_08780).
* R-S-Cysteinylglycine <=> S-Substituted L-cysteine. R-S-Cysteinylglycine + H2O <=> S-Substituted L-cysteine + Glycine (R04951, EC 3.4.11.1, 3.4.11.2). Catalysed by leucyl aminopeptidase: IT882_07910; aminopeptidase N: pepN.
* Glutathione disulfide <=> Glutathione. Hydrogen peroxide + 2 Glutathione <=> Glutathione disulfide + 2 H2O (R00274, EC 1.11.1.9). Catalysed by glutathione peroxidase: IT882_05920, IT882_08280.
* 4-Carboxy-4-hydroxy-2-oxoadipate <=> Oxaloacetate. 4-Carboxy-4-hydroxy-2-oxoadipate <=> Oxaloacetate + Pyruvate (R00350, EC 4.1.3.17). Catalysed by 4-hydroxy-4-methyl-2-oxoglutarate aldolase: ligK.
* 4-Hydroxy-2-oxoglutarate <=> Glyoxylate. 4-Hydroxy-2-oxoglutarate <=> Pyruvate + Glyoxylate (R00470, EC 4.1.3.42). Catalysed by 2-dehydro-3-deoxyphosphogluconate aldolase / (4S)-4-hydroxy-2-oxoglutarate aldolase: IT882_08660.
* ITP <=> IMP. ITP + H2O <=> IMP + Diphosphate (R00720, EC 3.6.1.66). Catalysed by XTP/dITP diphosphohydrolase: IT882_10240.
* Ethanol <=> Acetaldehyde. Ethanol + NAD+ <=> Acetaldehyde + NADH + H+ (R00754, EC 1.1.1.1). Catalysed by acetaldehyde dehydrogenase / alcohol dehydrogenase: adhE; alcohol dehydrogenase, propanol-preferring: IT882_15850, IT882_16040.
* D-Sorbitol <=> D-Fructose. D-Sorbitol + NAD+ <=> D-Fructose + NADH + H+ (R00875, EC 1.1.1.14). Catalysed by L-iditol 2-dehydrogenase: IT882_14770.
* Dolichyl phosphate D-mannose <=> GDP-mannose + Dolichyl phosphate. GDP-mannose + Dolichyl phosphate <=> GDP + Dolichyl phosphate D-mannose (R01009, EC 2.4.1.83). Catalysed by dolichol-phosphate mannosyltransferase: IT882_00855.
* D-Ribose <=> D-Ribose 5-phosphate. ATP + D-Ribose <=> ADP + D-Ribose 5-phosphate (R01051, EC 2.7.1.15). Catalysed by ribokinase: IT882_15205.
* Butanal <=> Butanoyl-CoA. Butanal + CoA + NAD+ <=> Butanoyl-CoA + NADH + H+ (R01172, EC 1.2.1.10). Catalysed by acetaldehyde dehydrogenase / alcohol dehydrogenase: adhE.
* O-Acetyl-L-homoserine <=> L-Homocysteine. O-Acetyl-L-homoserine + Hydrogen sulfide <=> L-Homocysteine + Acetate (R01287, EC 2.5.1.49). Catalysed by O-acetylhomoserine (thiol)-lyase: IT882_04030.
* D-Xylose <=> D-Xylulose (R01432, EC 5.3.1.5). Catalysed by xylose isomerase: IT882_01585.
* D-Xylose <=> Xylitol. Xylitol + Oxygen <=> D-Xylose + Hydrogen peroxide (R07152, EC 1.1.3.41). Catalysed by alditol oxidase: IT882_14350.
* Deoxycytidine <=> dCMP. dCMP + H2O <=> Deoxycytidine + Orthophosphate (R01664, EC 3.1.3.5). Catalysed by 5'-nucleotidase: IT882_02055.
* O-Acetyl-L-homoserine <=> L-Homoserine. Acetyl-CoA + L-Homoserine <=> CoA + O-Acetyl-L-homoserine (R01776, EC 2.3.1.31). Catalysed by homoserine O-acetyltransferase/O-succinyltransferase: IT882_04025.
* O-Acetyl-L-homoserine <=> L-Homocysteine. O-Acetyl-L-homoserine + Thiosulfate + Thioredoxin + H+ <=> L-Homocysteine + Sulfite + Thioredoxin disulfide + Acetate (R02026). Catalysed by O-acetylhomoserine (thiol)-lyase: IT882_04030.
* D-Mannitol 1-phosphate <=> D-Fructose 6-phosphate. D-Mannitol 1-phosphate + NAD+ <=> D-Fructose 6-phosphate + NADH + H+ (R00758, EC 1.1.1.17). Catalysed by mannitol-1-phosphate 5-dehydrogenase: IT882_03565.
* Nicotinamide-beta-riboside <=> Nicotinamide. Nicotinamide-beta-riboside + Orthophosphate <=> Nicotinamide + alpha-D-Ribose 1-phosphate (R02294, EC 2.4.2.1). Catalysed by purine-nucleoside phosphorylase: IT882_03575.
* Nicotinamide-beta-riboside <=> Nicotinamide D-ribonucleotide. Nicotinamide D-ribonucleotide + H2O <=> Nicotinamide-beta-riboside + Orthophosphate (R02323, EC 3.1.3.5). Catalysed by 5'-nucleotidase: IT882_02055.
* Nicotinamide D-ribonucleotide <=> NAD+. NAD+ + H2O <=> AMP + Nicotinamide D-ribonucleotide (R00103, EC 3.6.1.22). Catalysed by NAD+ diphosphatase: nudC.
* Nicotinamide D-ribonucleotide <=> NAD+. ATP + Nicotinamide D-ribonucleotide <=> Diphosphate + NAD+ (R00137, EC 2.7.7.18). Catalysed by nicotinate-nucleotide adenylyltransferase: IT882_08460.
* L-Rhamnose <=> L-Rhamnulose (R02437, EC 5.3.1.14). Catalysed by L-rhamnose isomerase / sugar isomerase: rhaI (IT882_01500).
* L-Rhamnulose <=> L-Rhamnulose 1-phosphate. ATP + L-Rhamnulose <=> ADP + L-Rhamnulose 1-phosphate (R03014, EC 2.7.1.5). Catalysed by rhamnulokinase: IT882_01490.
* L-Rhamnulose 1-phosphate <=> Glycerone phosphate. L-Rhamnulose 1-phosphate <=> Glycerone phosphate + (S)-Lactaldehyde (R02263, EC 4.1.2.19). Catalysed by rhamnulose-1-phosphate aldolase: IT882_14285.
* Deoxycytidine <=> Deoxyuridine. Deoxycytidine + H2O <=> Deoxyuridine + Ammonia (R02485, EC 3.5.4.5). Catalysed by cytidine deaminase: IT882_03515.
* Deoxyuridine <=> dUMP. ATP + Deoxyuridine <=> ADP + dUMP (R02099, EC 2.7.1.21). Catalysed by thymidine kinase: IT882_12330.
* Deoxyuridine <=> dUMP. dUMP + H2O <=> Deoxyuridine + Orthophosphate (R02102, EC 3.1.3.5). Catalysed by 5'-nucleotidase: IT882_02055.
* Deoxyuridine <=> Uracil. Deoxyuridine + Orthophosphate <=> Uracil + 2-Deoxy-D-ribose 1-phosphate (R02484, EC 2.4.2.3, 2.4.2.1). Catalysed by uridine phosphorylase: IT882_00605; purine-nucleoside phosphorylase: IT882_03575.
* Mannitol <=> D-Mannitol 1-phosphate. Protein N(pi)-phospho-L-histidine + Mannitol <=> Protein histidine + D-Mannitol 1-phosphate (R02704, EC 2.7.1.197). Catalysed by mannitol PTS system EIIA component: IT882_03560; mannitol PTS system EIICBA or EIICB component: IT882_03555.
* beta-D-Fructose 6-phosphate <=> alpha-D-Glucose 6-phosphate. alpha-D-Glucose 6-phosphate <=> beta-D-Fructose 6-phosphate (R02740, EC 5.3.1.9). Catalysed by glucose-6-phosphate isomerase: pgi, IT882_07095.
* 2-Deoxy-D-ribose 5-phosphate <=> D-Glyceraldehyde 3-phosphate. 2-Deoxy-D-ribose 5-phosphate <=> D-Glyceraldehyde 3-phosphate + Acetaldehyde (R01066, EC 4.1.2.4). Catalysed by deoxyribose-phosphate aldolase: deoC (IT882_04755).
* 2-Deoxy-D-ribose 5-phosphate <=> Deoxyribose. 2-Deoxy-D-ribose 5-phosphate + ADP <=> Deoxyribose + ATP (R02750, EC 2.7.1.15). Catalysed by ribokinase: IT882_15205.
* 3-Oxoacyl-[acyl-carrier protein] <=> (3R)-3-Hydroxyacyl-[acyl-carrier protein]. (3R)-3-Hydroxyacyl-[acyl-carrier protein] + NADP+ <=> 3-Oxoacyl-[acyl-carrier protein] + NADPH + H+ (R02767, EC 1.1.1.100). Catalysed by 3-oxoacyl-[acyl-carrier protein] reductase: IT882_06200, IT882_07385, IT882_08680, IT882_11500.
* UDP-N-acetylmuramoyl-L-alanine <=> UDP-N-acetylmuramoyl-L-alanyl-D-glutamate. ATP + UDP-N-acetylmuramoyl-L-alanine + D-Glutamate <=> ADP + Orthophosphate + UDP-N-acetylmuramoyl-L-alanyl-D-glutamate (R02783, EC 6.3.2.9). Catalysed by UDP-N-acetylmuramoylalanine--D-glutamate ligase: IT882_06165.
* UDP-N-acetylmuramoyl-L-alanyl-gamma-D-glutamyl-L-lysine <=> UDPMurNAc(oyl-L-Ala-D-gamma-Glu-L-Lys-D-Ala-D-Ala). ATP + UDP-N-acetylmuramoyl-L-alanyl-gamma-D-glutamyl-L-lysine + D-Alanyl-D-alanine <=> ADP + Orthophosphate + UDPMurNAc(oyl-L-Ala-D-gamma-Glu-L-Lys-D-Ala-D-Ala) (R04573, EC 6.3.2.10). Catalysed by UDP-N-acetylmuramoyl-tripeptide--D-alanyl-D-alanine ligase: IT882_06155.
* MurAc(oyl-L-Ala-D-gamma-Glu-L-Lys-D-Ala-D-Ala)-diphospho-undecaprenol <=> Undecaprenyl-diphospho-N-acetylmuramoyl-(N-acetylglucosamine)-L-alanyl-gamma-D-glutamyl-L-lysyl-D-alanyl-D-alanine. MurAc(oyl-L-Ala-D-gamma-Glu-L-Lys-D-Ala-D-Ala)-diphospho-undecaprenol + UDP-N-acetyl-alpha-D-glucosamine <=> Undecaprenyl-diphospho-N-acetylmuramoyl-(N-acetylglucosamine)-L-alanyl-gamma-D-glutamyl-L-lysyl-D-alanyl-D-alanine + UDP (R05662, EC 2.4.1.227). Catalysed by UDP-N-acetylglucosamine--N-acetylmuramyl-(pentapeptide) pyrophosphoryl-undecaprenol N-acetylglucosamine transferase: IT882_06175.
* XTP <=> Xanthosine 5'-phosphate. XTP + H2O <=> Xanthosine 5'-phosphate + Diphosphate (R02720, EC 3.6.1.66). Catalysed by XTP/dITP diphosphohydrolase: IT882_10240.
* Pantetheine <=> Pantetheine 4'-phosphate. ATP + Pantetheine <=> ADP + Pantetheine 4'-phosphate (R02971, EC 2.7.1.33). Catalysed by type I pantothenate kinase: IT882_02670.
* Reduced coenzyme F420 <=> Coenzyme F420. Coenzyme F420 + Hydrogen <=> Reduced coenzyme F420 (R03025, EC 1.12.98.1). Catalysed by coenzyme F420 hydrogenase subunit beta: IT882_02440.
* 3-Mercaptolactate <=> Mercaptopyruvate. 3-Mercaptolactate + NAD+ <=> Mercaptopyruvate + NADH + H+ (R03104, EC 1.1.1.27). Catalysed by L-lactate dehydrogenase: IT882_01320.
* UDP-N-acetylmuramoyl-L-alanine <=> UDP-N-acetylmuramate. ATP + UDP-N-acetylmuramate + L-Alanine <=> ADP + Orthophosphate + UDP-N-acetylmuramoyl-L-alanine (R03193, EC 6.3.2.8). Catalysed by UDP-N-acetylmuramate--alanine ligase: murC (IT882_06225).
* Carbamate <=> Carbamoyl phosphate. ATP + Carbamate <=> ADP + Carbamoyl phosphate (R01395, EC 6.3.5.5). Catalysed by carbamoyl-phosphate synthase large subunit: carB; carbamoyl-phosphate synthase small subunit: carA.
* D-Allose 6-phosphate <=> D-Allulose 6-phosphate (R09030, EC 5.3.1.6). Catalysed by ribose 5-phosphate isomerase B: IT882_08760.
* L-Selenocysteine <=> L-Alanine + Hydrogen selenide. L-Selenocysteine + Reduced acceptor <=> Hydrogen selenide + L-Alanine + Acceptor (R03599, EC 4.4.1.16). Catalysed by cysteine desulfurase / selenocysteine lyase: sufS (IT882_00390).
* Phylloquinone <=> Phylloquinol. Phylloquinone + NADH + H+ <=> Phylloquinol + NAD+ (R03816, EC 1.6.5.2). Catalysed by NAD(P)H dehydrogenase (quinone): IT882_06695, IT882_12150.
* Glutaminyl-tRNA <=> L-Glutamyl-tRNA(Gln). Glutaminyl-tRNA + L-Glutamate + Orthophosphate + ADP <=> L-Glutamyl-tRNA(Gln) + L-Glutamine + ATP + H2O (R03905, EC 6.3.5.7). Catalysed by aspartyl-tRNA(Asn)/glutamyl-tRNA(Gln) amidotransferase subunit A: gatA (IT882_08905); aspartyl-tRNA(Asn)/glutamyl-tRNA(Gln) amidotransferase subunit B: gatB (IT882_08900).
* 3-Hydroxyisovaleryl-CoA <=> 3-Methylcrotonyl-CoA. 3-Hydroxyisovaleryl-CoA <=> 3-Methylcrotonyl-CoA + H2O (R04137, EC 4.2.1.17). Catalysed by enoyl-CoA hydratase: IT882_14415.
* Globoside <=> alpha-D-Galactosyl-(1->4)-beta-D-galactosyl-(1->4)-beta-D-glucosyl-(1<->1)-ceramide. alpha-D-Galactosyl-(1->4)-beta-D-galactosyl-(1->4)-beta-D-glucosyl-(1<->1)-ceramide + N-Acetyl-D-galactosamine <=> Globoside + H2O (R04184, EC 3.2.1.52). Catalysed by hexosaminidase: IT882_03265.
* (2S,3S)-3-Hydroxy-2-methylbutanoyl-CoA <=> 2-Methylbut-2-enoyl-CoA. (2S,3S)-3-Hydroxy-2-methylbutanoyl-CoA <=> 2-Methylbut-2-enoyl-CoA + H2O (R04204, EC 4.2.1.17). Catalysed by enoyl-CoA hydratase: IT882_14415.
* 2-Methylbut-2-enoyl-CoA <=> (S)-2-Methylbutanoyl-CoA. (S)-2-Methylbutanoyl-CoA + Acceptor <=> 2-Methylbut-2-enoyl-CoA + Reduced acceptor (R03172, EC 1.3.8.7). Catalysed by acyl-CoA dehydrogenase: IT882_00760.
* 2-Hydroxy-2-hydropyrone-4,6-dicarboxylate <=> 2-Pyrone-4,6-dicarboxylate. 2-Hydroxy-2-hydropyrone-4,6-dicarboxylate + NAD+ <=> 2-Pyrone-4,6-dicarboxylate + NADH + H+ (R04278, EC 1.1.1.312). Catalysed by 2-hydroxy-4-carboxymuconate semialdehyde hemiacetal dehydrogenase: IT882_15435.
* 2-Hydroxy-2-hydropyrone-4,6-dicarboxylate <=> 2-Pyrone-4,6-dicarboxylate. 2-Hydroxy-2-hydropyrone-4,6-dicarboxylate + NADP+ <=> 2-Pyrone-4,6-dicarboxylate + NADPH + H+ (R04279, EC 1.1.1.312). Catalysed by 2-hydroxy-4-carboxymuconate semialdehyde hemiacetal dehydrogenase: IT882_15435.
* 4-Carboxy-4-hydroxy-2-oxoadipate <=> (1E)-4-Oxobut-1-ene-1,2,4-tricarboxylate. 4-Carboxy-4-hydroxy-2-oxoadipate <=> (1E)-4-Oxobut-1-ene-1,2,4-tricarboxylate + H2O (R04478, EC 4.2.1.83). Catalysed by 4-oxalmesaconate hydratase: IT882_15460.
* N-Acetyl-D-galactosaminyl-(N-acetylneuraminyl)-D-galactosyl-D-glucosylceramide <=> GM3. N-Acetyl-D-galactosaminyl-(N-acetylneuraminyl)-D-galactosyl-D-glucosylceramide + H2O <=> GM3 + N-Acetyl-D-galactosamine (R04586, EC 3.2.1.52). Catalysed by hexosaminidase: IT882_03265.
* Phenylpropanoate <=> cis-3-(Carboxy-ethyl)-3,5-cyclo-hexadiene-1,2-diol. Phenylpropanoate + Oxygen + NADH + H+ <=> cis-3-(Carboxy-ethyl)-3,5-cyclo-hexadiene-1,2-diol + NAD+ (R06782, EC 1.14.12.19). Catalysed by 3-phenylpropionate/trans-cinnamate dioxygenase ferredoxin reductase component: IT882_15580, IT882_15585; 3-phenylpropionate/trans-cinnamate dioxygenase ferredoxin component: IT882_07135.
* Selenohomocysteine <=> L-Selenomethionine. Selenohomocysteine + 5-Methyltetrahydropteroyltri-L-glutamate <=> L-Selenomethionine + Tetrahydropteroyltri-L-glutamate (R09365, EC 2.1.1.14). Catalysed by 5-methyltetrahydropteroyltriglutamate--homocysteine methyltransferase: IT882_01475.
* L-Selenomethionine <=> Selenomethionyl-tRNA(Met). ATP + L-Selenomethionine + tRNA(Met) <=> AMP + Diphosphate + Selenomethionyl-tRNA(Met) (R04773, EC 6.1.1.10). Catalysed by methionyl-tRNA synthetase: IT882_11135.
* GA2 <=> Lactosylceramide. GA2 + H2O <=> Lactosylceramide + N-Acetyl-D-galactosamine (R03492, EC 3.2.1.52). Catalysed by hexosaminidase: IT882_03265.
* trans-3-Chloroallyl aldehyde <=> trans-3-Chloro-2-propene-1-ol. trans-3-Chloro-2-propene-1-ol + NAD+ <=> trans-3-Chloroallyl aldehyde + NADH + H+ (R05233, EC 1.1.1.1). Catalysed by acetaldehyde dehydrogenase / alcohol dehydrogenase: adhE; alcohol dehydrogenase, propanol-preferring: IT882_15850, IT882_16040.
* cis-3-Chloroallyl aldehyde <=> cis-3-Chloro-2-propene-1-ol. cis-3-Chloro-2-propene-1-ol + NAD+ <=> cis-3-Chloroallyl aldehyde + NADH + H+ (R05234, EC 1.1.1.1). Catalysed by acetaldehyde dehydrogenase / alcohol dehydrogenase: adhE; alcohol dehydrogenase, propanol-preferring: IT882_15850, IT882_16040.
* Cyanuric acid <=> 1-Carboxybiuret. Cyanuric acid + H2O <=> 1-Carboxybiuret (R12332, EC 3.5.2.15). Catalysed by cyanuric acid amidohydrolase: IT882_09430.
* Biuret <=> Urea-1-carboxylate. Biuret + H2O <=> Urea-1-carboxylate + Ammonia (R05563, EC 3.5.1.84). Catalysed by biuret amidohydrolase: IT882_09435.
* (R)-Lipoate <=> Lipoyl-AMP. ATP + (R)-Lipoate <=> Diphosphate + Lipoyl-AMP (R07770, EC 6.3.1.20). Catalysed by lipoate---protein ligase: IT882_14250.
* Linamarin <=> Acetone cyanohydrin. Linamarin + H2O <=> Acetone cyanohydrin + beta-D-Glucose (R10040, EC 3.2.1.21). Catalysed by beta-glucosidase: IT882_00645, IT882_13735.
* (S)-2-Aminobutanoate <=> 2-Oxobutanoate. (S)-2-Aminobutanoate + 2-Oxoglutarate <=> 2-Oxobutanoate + L-Glutamate (R10991, EC 2.6.1.42). Catalysed by branched-chain amino acid aminotransferase: IT882_09670.
* (R)-Lipoate <=> Enzyme N6-(lipoyl)lysine. ATP + (R)-Lipoate + [Lipoyl-carrier protein]-L-lysine <=> Protein N6-(lipoyl)lysine + AMP + Diphosphate (R11143, EC 6.3.1.20). Catalysed by lipoate---protein ligase: IT882_14250.
* (R)-Lipoate <=> Lipoylprotein. ATP + (R)-Lipoate + Glycine cleavage system H <=> Lipoylprotein + AMP + Diphosphate (R12433, EC 6.3.1.20). Catalysed by lipoate---protein ligase: IT882_14250.
* Dihydrolipoate <=> Dihydrolipoyl-AMP. ATP + Dihydrolipoate <=> Dihydrolipoyl-AMP + Diphosphate (R12434). Catalysed by lipoate---protein ligase: IT882_14250.
* Bilirubin <=> Biliverdin. Bilirubin + Oxidised coenzyme F420-(gamma-Glu)n <=> Biliverdin + Reduced coenzyme F420-(gamma-Glu)n (R12481, EC 1.3.98.-). Catalysed by F420H(2)-dependent biliverdin reductase: IT882_15415.
* Daidzin <=> Daidzein. Daidzin + H2O <=> Daidzein + beta-D-Glucose (R13051, EC 3.2.1.21). Catalysed by beta-glucosidase: IT882_00645, IT882_13735.

[Other genes on the map]
* atpB (IT882_04505): F0F1 ATP synthase subunit A [K02108]
* IT882_04515: F0F1 ATP synthase subunit B [K02109]
* atpE (IT882_04510): ATP synthase F0 subunit C [K02110]
* IT882_04525: F0F1 ATP synthase subunit alpha [K02111; EC 7.1.2.2, 7.2.2.1]
* atpD (IT882_04535): F0F1 ATP synthase subunit beta [K02112; EC 7.1.2.2, 7.2.2.1]
* IT882_04520: F0F1 ATP synthase subunit delta [K02113]
* IT882_04530: F0F1 ATP synthase subunit gamma [K02115]
* ctaD (IT882_06340): cytochrome c oxidase subunit I [K02274; EC 7.1.1.9]
* coxB (IT882_06335): cytochrome c oxidase subunit II [K02275; EC 7.1.1.9]
* IT882_06375: heme-copper oxidase subunit III [K02276; EC 7.1.1.9]
* IT882_03240: glucosamine-6-phosphate deaminase [K02564; EC 3.5.99.6]
* IT882_06150: penicillin-binding protein 2 [K03587; EC 3.4.16.4]
* IT882_10855: FAD-dependent oxidoreductase [K03885; EC 1.6.5.9]
* IT882_06370: c-type cytochrome [K03889; EC 7.1.1.8]
* IT882_06365: Rieske 2Fe-2S domain-containing protein [K03890; EC 7.1.1.8]
* IT882_06360: cytochrome bc complex cytochrome b subunit [K03891; EC 7.1.1.8]
* IT882_07405: D-alanyl-D-alanine carboxypeptidase [K07258; EC 3.4.16.4]
* IT882_14535: D-alanyl-D-alanine carboxypeptidase [K07258; EC 3.4.16.4]
* dacB (IT882_13975): D-alanyl-D-alanine carboxypeptidase/D-alanyl-D-alanine-endopeptidase [K07259; EC 3.4.16.4, 3.4.21.-]
* IT882_08425: M15 family metallopeptidase [K07260; EC 3.4.17.14]
* IT882_03335: aminomethyl transferase family protein [K15066; EC 2.1.1.341]
* IT882_03345: aminomethyl transferase family protein [K15066; EC 2.1.1.341]
* IT882_03355: aminomethyl transferase family protein [K15066; EC 2.1.1.341]
* IT882_14810: aminomethyl transferase family protein [K15066; EC 2.1.1.341]
* IT882_06345: cytochrome c oxidase subunit 4 [K27109; EC 7.1.1.9]

[Modules complete in this genome]
* Serine biosynthesis, glycerate-3P => serine (M00020)
* Cysteine biosynthesis, serine => cysteine (M00021)
* GABA (gamma-Aminobutyrate) shunt (M00027)
* C10-C20 isoprenoid biosynthesis, bacteria (M00364)
* C10-C20 isoprenoid biosynthesis, archaea (M00365)
* Histidine biosynthesis, PRPP => histidine (M00026)
* De novo purine biosynthesis, PRPP + glutamine => IMP (M00048)
* beta-Oxidation, acyl-CoA synthesis (M00086)
* Succinate dehydrogenase, prokaryotes (M00149)
* Citrate cycle, first carbon oxidation, oxaloacetate => 2-oxoglutarate (M00010)
* Citrate cycle, second carbon oxidation, 2-oxoglutarate => oxaloacetate (M00011)
* Glycolysis, core module involving three-carbon compounds (M00002)
* Gluconeogenesis, oxaloacetate => fructose-6P (M00003)
* Pentose phosphate pathway (Pentose phosphate cycle) (M00004)
* PRPP biosynthesis, ribose-5P => PRPP (M00005)
* Pentose phosphate pathway, oxidative phase, glucose-6P => ribulose-5P (M00006)
* Glycolysis (Embden-Meyerhof pathway), glucose => pyruvate (M00001)
* NAD biosynthesis, aspartate => quinolinate => NAD (M00115)
* Pentose phosphate pathway, non-oxidative phase, fructose-6P => ribose-5P (M00007)
* Citrate cycle (TCA cycle, Krebs cycle) (M00009)
* Threonine biosynthesis, aspartate => homoserine => threonine (M00018)
* Coenzyme A biosynthesis, pantothenate => CoA (M00120)
* Cytochrome bc1 complex respiratory unit (M00151)
* Cytochrome c oxidase, prokaryotes (M00155)
* UDP-Glc biosynthesis, Glc => UDP-Glc (M00549)
* Galactose degradation, Leloir pathway, galactose => alpha-D-glucose-1P (M00632)
* UDP-Gal biosynthesis, Gal => UDP-Gal (M00554)
* Phosphate acetyltransferase-acetate kinase pathway, acetyl-CoA => acetate (M00579)
* Leucine biosynthesis, 2-oxoisovalerate => 2-oxoisocaproate (M00432)
* Pyruvate oxidation, pyruvate => acetyl-CoA (M00307)
* Proline degradation, proline => glutamate (M00970)
* UDP-Galf biosynthesis, UDP-Glc => UDP-Galf (M01004)
* Methylcitrate cycle (M00982)

[Related pathways]
* Glycolysis / Gluconeogenesis; Citrate cycle (TCA cycle); Pentose phosphate pathway; Pentose and glucuronate interconversions; Fructose and mannose metabolism; Galactose metabolism; Ascorbate and aldarate metabolism; Fatty acid biosynthesis; Fatty acid degradation; Secondary bile acid biosynthesis; Ubiquinone and other terpenoid-quinone biosynthesis; Oxidative phosphorylation; Arginine biosynthesis; Purine metabolism; Pyrimidine metabolism; Alanine, aspartate and glutamate metabolism; Glycine, serine and threonine metabolism; Monobactam biosynthesis; Cysteine and methionine metabolism; Valine, leucine and isoleucine degradation; Valine, leucine and isoleucine biosynthesis; Lysine biosynthesis; Lysine degradation; Penicillin and cephalosporin biosynthesis; Arginine and proline metabolism; Carbapenem biosynthesis; Histidine metabolism; Tyrosine metabolism; Phenylalanine metabolism; Benzoate degradation; Tryptophan metabolism; Phenylalanine, tyrosine and tryptophan biosynthesis; Novobiocin biosynthesis; beta-Alanine metabolism; Taurine and hypotaurine metabolism; Selenocompound metabolism; Cyanoamino acid metabolism; D-Amino acid metabolism; Glutathione metabolism; Starch and sucrose metabolism; Other glycan degradation; Other types of O-glycan biosynthesis; Mannose type O-glycan biosynthesis; Amino sugar and nucleotide sugar metabolism; Streptomycin biosynthesis; Polyketide sugar unit biosynthesis; Acarbose and validamycin biosynthesis; O-Antigen nucleotide sugar biosynthesis; Exopolysaccharide biosynthesis; Peptidoglycan biosynthesis; Teichoic acid biosynthesis; Glycerolipid metabolism; Inositol phosphate metabolism; Glycerophospholipid metabolism; alpha-Linolenic acid metabolism; Sphingolipid metabolism; Pyruvate metabolism; Xylene degradation; Toluene degradation; Chloroalkane and chloroalkene degradation; Naphthalene degradation; Aminobenzoate degradation; Glyoxylate and dicarboxylate metabolism; Propanoate metabolism; Styrene degradation; Butanoate metabolism; C5-Branched dibasic acid metabolism; One carbon pool by folate; Methane metabolism; Carbon fixation by Calvin cycle; Other carbon fixation pathways; Thiamine metabolism; Riboflavin metabolism; Vitamin B6 metabolism; Nicotinate and nicotinamide metabolism; Pantothenate and CoA biosynthesis; Biotin metabolism; Lipoic acid metabolism; Folate biosynthesis; Atrazine degradation; Porphyrin metabolism; Terpenoid backbone biosynthesis; Limonene degradation; Carotenoid biosynthesis; Pinene, camphor and geraniol degradation; Nitrogen metabolism; Sulfur metabolism; Caprolactam degradation; Degradation of flavonoids; Steroid degradation; Biosynthesis of unsaturated fatty acids
